S90_minglc_871_04-11-2021 (andreas-wagner-uzh/community-assembly-2022): Glyoxylate and dicarboxylate metabolism
Organism: an organism or community that the file does not name
6 reactions.
The model file names no subsystems; reactions are grouped by the subsystem or pathway that their identifiers have in BiGG, VMH, KEGG or MetaCyc, so a group may be only a fragment of its pathway.

reaction | equation | compartment | EC | gene rule | PMID
R02546: (R,R)-Tartrate epimerase | tartr-L <-> meso-Tartrate | cytosol | - | - | -
R02545: meso-Tartaric acid:NAD+ oxidoreductase | NAD + meso-Tartrate <-> NADH + H+ + Oxaloglycolate | cytosol | - | - | -
R01908: Oxalyl-CoA carboxy-lyase | oxalcoa -> CO2 + forcoa | cytosol | - | - | -
R00473: (3S)-3-Carboxy-3-hydroxypropanoyl-CoA glyoxylate-lyase | Malyl-CoA <-> Acetyl-CoA + glx | cytosol | - | - | -
R00466: Glyoxylate:oxygen oxidoreductase | H2O + O2 + glx -> H2O2 + oxa | cytosol | - | - | -
R03127: Dihydroxyfumarate carboxy-lyase | Dihydroxyfumarate -> CO2 + 2h3oppan | cytosol | - | - | -